Fatty acid oxidation in Homo sapiens (part 2 of 4)
Subsystem of Puniya2021 - Naive CD4+ T cell metabolic model (tkn-tub/bioelectrodynamics), a genome-scale metabolic model of Homo sapiens. It holds 602 reactions and 66 genes.

- H2O + Hexanoyl Coenzyme A (N-C6:0Coenzyme A) -> Caproic Acid + CoA + H+ in the cytoplasm. Formation of Hexanoic Acid, no gene assigned. 5-OH-hexanoic acid, found in patients urine was considered to arise from the (w-1) oxidation of accumulating hexanoic acid, and a xenobiotic origin was also considered probable.
- Caproic Acid + H+ + NADPH + Oxygen -> 5-Hydroxyhexanoic Acid + H2O + NADP+ in the cytoplasm. Formation of 5-Hydroxy-Hexanoate, no gene assigned. 5-OH-hexanoic acid, found in patients urine was considered to arise from the (w-1) oxidation of accumulating hexanoic acid, and a xenobiotic origin was also considered probable.
- 7Z,10Z,13Z,16Z,19Z-Docosapentaenoylcarnitine + CoA + 4 H+ -> Docosa-7,10,13,16,19-All-Cis-Pentaenoyl Coenzyme A + L-Carnitine in the mitochondrion. Carnitine Transferase, no gene assigned.
- Docosa-7,10,13,16,19-All-Cis-Pentaenoyl Coenzyme A + 10 CoA + 5 FAD + 10 H2O + 10 NAD+ -> 11 Acetyl Coenzyme A + 5 FADH2 + 10 H+ + 10 NADH in the mitochondrion. Enoyl Coenzyme A Hydratase (EC 4.2.1.17, 1.1.1.35, 1.1.1.211, 1.3.8.7, 1.3.8.8, 1.3.8.9, 2.3.1.16), encoded by ACAA1 or HSD17B10 or ACADVL or HADHA or ACADL or ACADM or ECHS1 or HADHB or HADH or ACAA2 or ACAD9.
- Acetyl Coenzyme A + L-Carnitine <-> O-Acetylcarnitine + CoA in the endoplasmic_reticulum. Carnitine O-Acetyltransferase, Endolasmic Reticulum (EC 2.3.1.7), encoded by CRAT.
- CoA + 4Z,7Z,10Z,13Z,16Z-Docosapentaenoylcarnitine + 4 H+ -> L-Carnitine + (4Z,7Z,10Z,13Z,16Z)-Docosapentaenoyl Coenzyme A in the mitochondrion. Carnitine Transferase (EC 2.7.1.74), no gene assigned.
- 2 CoA + (4Z,7Z,10Z,13Z,16Z)-Docosapentaenoyl Coenzyme A + 2 H2O + 2 NAD+ -> 2 Acetyl Coenzyme A + 2 H+ + Gamma-Linolenoyl Coenzyme A + 2 NADH in the mitochondrion. Beta Oxidation of Fatty Acid (EC 4.2.1.74), encoded by ACADM or ACADS.
- 5 CoA + 5 H2O + Gamma-Linolenoyl Coenzyme A + 5 NAD+ + 2 Oxygen -> 5 Acetyl Coenzyme A + 2 Hydrogen Peroxide + 5 H+ + 5 NADH + Octanoyl Coenzyme A (N-C8:0 Coenzyme A) in the mitochondrion. Beta Oxidation of Fatty Acid (EC 4.2.1.74), encoded by ACADM or ACADS.
- CoA + FAD + H2O + Gamma-Linolenoyl Coenzyme A + NAD+ -> 4,7,10-Hexadecatrienoyl Coenzyme A + Acetyl Coenzyme A + FADH2 + H+ + NADH in the mitochondrion. Fatty Acid Beta Oxidation (C18:3->C16:3), Mitochondrial, encoded by ACADVL and HADHA and HADHB.
- 4,7,10-Hexadecatrienoyl Coenzyme A + FAD -> FADH2 + 2,4,7,10-Hexadecatetraenoyl Coenzyme A in the mitochondrion. Fatty Acid Beta Oxidation (C16:3->C16:4), Mitochondrial, encoded by ACADVL.
- H+ + 2,4,7,10-Hexadecatetraenoyl Coenzyme A + NADPH -> 3,7,10-Hexadecatrienoyl Coenzyme A + NADP+ in the mitochondrion. Fatty Acid Beta Oxidation (C16:4->C16:3), Mitochondrial, encoded by DECR1. PMID 7818482.
- 3,7,10-Hexadecatrienoyl Coenzyme A -> 2,7,10-Hexadecatrienoyl Coenzyme A in the mitochondrion. Isomerization (C16:3), Mitochondrial, encoded by ECI1.
- 2,7,10-Hexadecatrienoyl Coenzyme A + CoA + H2O + NAD+ -> Acetyl Coenzyme A + H+ + NADH + 5,8-Tetradecadienoyl Coenzyme A in the mitochondrion. Fatty Acid Beta Oxidation (C16:3->C14:2), Mitochondrial, encoded by HADHA and HADHB.
- CoA + FAD + H2O + NAD+ + 5,8-Tetradecadienoyl Coenzyme A -> 3,6-Dodecadienoyl Coenzyme A + Acetyl Coenzyme A + FADH2 + H+ + NADH in the mitochondrion. Fatty Acid Beta Oxidation (C14:2->C12:2), Mitochondrial, encoded by ACADVL and HADHA and HADHB.
- 3,6-Dodecadienoyl Coenzyme A -> 2,6-Dodecadienoyl Coenzyme A in the mitochondrion. Isomerization (C12:2), Mitochondrial, encoded by ECI1. delta3-cis/trans-->delta2-trans-enoyl coA isomerase enzyme catalyzes this reaction in mitochondria.
- 2,6-Dodecadienoyl Coenzyme A + CoA + H2O + NAD+ -> Acetyl Coenzyme A + 4-Decenoyl Coenzyme A + H+ + NADH in the mitochondrion. Fatty Acid Beta Oxidation (C12:2->C10:1), Mitochondrial, encoded by ECHS1 and HADH and ACAA2. one cycle of beta oxidation occurs in mitochondria
- CoA + (4Z,7Z,10Z,13Z,16Z)-Docosapentaenoyl Coenzyme A + H2O + NAD+ + Oxygen -> Acetyl Coenzyme A + Hydrogen Peroxide + H+ + NADH + Eicosa-5,8,11,14,17-All-Cis-Pentaenoyl Coenzyme A in the mitochondrion. Beta Oxidation of Long Chain Fatty Acid (EC 4.2.1.74), encoded by ACADS or ACADM.
- (4Z,7Z,10Z,13Z,16Z)-Docosapentaenoyl Coenzyme A + FAD -> 2,4,7,10,13,16-Docosahexenoyl Coenzyme A + FADH2 in the mitochondrion. Fatty Acid Beta Oxidation (C22:5->C22:6), Mitochondrial, encoded by ACADVL. acyl coA dehydrogenase
- 2,4,7,10,13,16-Docosahexenoyl Coenzyme A + H+ + NADPH -> 3,7,10,13,16-Docosapentenoyl Coenzyme A + NADP+ in the mitochondrion. Fatty Acid Beta Oxidation (C22:6->C22:5), Mitochondrial, encoded by DECR1. PMID 7818482. 2,4-dienoyl coA reductase
- 3,7,10,13,16-Docosapentenoyl Coenzyme A -> 2,7,10,13,16-Docosapentenoyl Coenzyme A in the mitochondrion. Isomerization (C22:5), Mitochondrial, encoded by ECI1. cis-delta3->trans-delta2 isomerase
- 2,7,10,13,16-Docosapentenoyl Coenzyme A + CoA + H2O + NAD+ -> Acetyl Coenzyme A + 5,8,11,14-Eicosatetraenoyl Coenzyme A + H+ + NADH in the mitochondrion. Fatty Acid Beta Oxidation (C22:5->C20:4), Mitochondrial, encoded by HADHA and HADHB.
- CoA + 5,8,11,14-Eicosatetraenoyl Coenzyme A + FAD + H2O + NAD+ -> 3,6,9,12-Octadecatetraenoyl Coenzyme A + Acetyl Coenzyme A + FADH2 + H+ + NADH in the mitochondrion. Fatty Acid Beta Oxidation (C20:4->C18:4), Mitochondrial, encoded by ACADVL and HADHA and HADHB.
- 3,6,9,12-Octadecatetraenoyl Coenzyme A -> 2,6,9,12-Octadecatetraenoyl Coenzyme A in the mitochondrion. Isomerization of (C18:4), Mitochondrial, encoded by ECI1. cis-delta3->trans-delta2 isomerase
- 2,6,9,12-Octadecatetraenoyl Coenzyme A + CoA + H2O + NAD+ -> 4,7,10-Hexadecatrienoyl Coenzyme A + Acetyl Coenzyme A + H+ + NADH in the mitochondrion. Fatty Acid Beta Oxidation (C18:4->C16:3), Mitochondrial, encoded by HADHA and HADHB. beta oxidation
- 10 CoA + (4Z,7Z,10Z,13Z,16Z)-Docosapentaenoyl Coenzyme A + 5 FAD + 10 H2O + 10 NAD+ -> 11 Acetyl Coenzyme A + 5 FADH2 + 10 H+ + 10 NADH in the mitochondrion. Enoyl Coenzyme A Hydratase (EC 4.2.1.17, 1.1.1.35, 1.1.1.211, 1.3.8.7, 1.3.8.8, 1.3.8.9, 2.3.1.16), encoded by ACAA1 or HSD17B10 or ACADVL or HADHA or ACADL or ACADM or ECHS1 or HADHB or HADH or ACAA2 or ACAD9.
- CoA + 8Z,11Z,14Z-Eicosatrienoylcarnitine + 4 H+ -> L-Carnitine + Dihomo-Gamma-Linolenyl Coenzyme A in the mitochondrion. Carnitine Transferase, no gene assigned.
- CoA + Dihomo-Gamma-Linolenyl Coenzyme A + FAD + H2O + NAD+ -> Acetyl Coenzyme A + FADH2 + H+ + Gamma-Linolenoyl Coenzyme A + NADH in the mitochondrion. Beta Oxidation of Fatty Acid (EC 4.2.1.74), encoded by ACADS or ACADM.
- CoA + 8Z,11Z,14Z,17Z-Eicosatetraenoylcarnitine + 4 H+ -> L-Carnitine + (8Z,11Z,14Z,17Z)-Eicosatetraenoyl Coenzyme A in the mitochondrion. Carnitine Transferase (EC 4.2.1.17), no gene assigned.
- CoA + (8Z,11Z,14Z,17Z)-Eicosatetraenoyl Coenzyme A + FAD + H2O + NAD+ -> Acetyl Coenzyme A + FADH2 + H+ + NADH + Stearidonoyl Coenzyme A in the mitochondrion. Beta Oxidation Fatty Acid (EC 4.2.1.74), encoded by ACADS or ACADM.
- 9 CoA + (8Z,11Z,14Z,17Z)-Eicosatetraenoyl Coenzyme A + 5 FAD + 9 H2O + 9 NAD+ -> 10 Acetyl Coenzyme A + 5 FADH2 + 9 H+ + 9 NADH in the mitochondrion. Enoyl Coenzyme A Hydratase (EC 4.2.1.17, 1.1.1.35, 1.1.1.211, 1.3.8.7, 1.3.8.8, 1.3.8.9, 2.3.1.16), encoded by ACAA1 or HSD17B10 or ACADVL or HADHA or ACADL or ACADM or ECHS1 or HADHB or HADH or ACAA2 or ACAD9.
- CoA + Elaidic carnitine + 4 H+ -> L-Carnitine + (2E)-Octadecenoyl Coenzyme A in the mitochondrion. Carnitine Transferase (EC 2.6.1.1), no gene assigned.
- Butanoyl Coenzyme A + CO2 -> Ethylmalonyl Coenzyme A + H+ in the cytoplasm. Formation of Ethylmalonyl Coa, no gene assigned. Ethylmalonic acid, adipic acid, and hexanoylglycine are metabolically interrelated and must be considered as one group distinct from the other metabolites for the following reasons. Therefore, the carboxylation of butyryl-CoA is actually the only major mechanism for ethylmalonate synthesis.
- Ethylmalonyl Coenzyme A + H2O -> CoA + Ethylmalonic Acid + H+ in the cytoplasm. Formation of Ethylmalonic Acid, no gene assigned. Ethylmalonic acid, adipic acid, and hexanoylglycine are metabolically interrelated and must be considered as one group distinct from the other metabolites for the following reasons. Therefore, the carboxylation of butyryl-CoA is actually the only major mechanism for ethylmalonate synthesis.
- Ethylmalonyl Coenzyme A -> Methyl-Succinyl Coenzyme A in the cytoplasm. Formation of Methyl-Succinyl Coa (EC 1.1.1.27), no gene assigned. Three new metabolites of medium-chain fatty acid oxidation, 3-, 6- and 7-hydroxyoctanoyl beta-D-glucuronide, were identified in the urine of six infants who were fed a diet enriched in medium-chain triglycerides (MCT). Glucuronides were extracted from the urine by organic solvent extraction with ethyl acetate and by solid-phase extraction on Sep-Pak C18 cartridges. The compounds of interest were also purified from the organic solvent extract by preparative one-dimensional thin-layer chromatography. Cleavage of the glucuronides was achieved by either alkaline hydrolysis or enzymatic hydrolysis 
- H2O + Methyl-Succinyl Coenzyme A -> CoA + H+ + Methyl-Succinate in the cytoplasm. Formation of Methyl-Succinate, no gene assigned. Three new metabolites of medium-chain fatty acid oxidation, 3-, 6- and 7-hydroxyoctanoyl beta-D-glucuronide, were identified in the urine of six infants who were fed a diet enriched in medium-chain triglycerides (MCT). Glucuronides were extracted from the urine by organic solvent extraction with ethyl acetate and by solid-phase extraction on Sep-Pak C18 cartridges. The compounds of interest were also purified from the organic solvent extract by preparative one-dimensional thin-layer chromatography. Cleavage of the glucuronides was achieved by either alkaline hydrolysis or enzymatic hydrolysis 
- ATP + CoA + Octadecanoate (N-C18:0) -> AMP + Diphosphate + Stearoyl Coenzyme A (N-C18:0 Coenzyme A) in the cytoplasm. C180 Fatty Acid Activation (EC 6.2.1.3), encoded by ACSL3 or ACSL5 or ACSL1. TV catalyzed by acyl-CoA synthetases
- L-Carnitine + Stearoyl Coenzyme A (N-C18:0 Coenzyme A) -> CoA + O-Octadecanoyl-R-Carnitine in the cytoplasm. Production of Stearoylcarnitine (EC 2.3.1.21), encoded by CPT1B or CPT1C or CPT1A. TV (see C160CRN)
- ATP + CoA + Octadecenoate (N-C18:1) -> AMP + Octadecenoyl Coenzyme A (N-C18:1 Coenzyme A) + Diphosphate in the cytoplasm. C181 Fatty Acid Activation (EC 6.2.1.3), encoded by ACSL1 or ACSL3 or ACSL4 or ACSBG2. TV catalyzed by acyl-CoA synthetases
- L-Carnitine + Octadecenoyl Coenzyme A (N-C18:1 Coenzyme A) -> CoA + L-Oleoylcarnitine in the cytoplasm. Transport of Octadecenoyl Coenzyme A into Mitochondrial Matrix (EC 2.3.1.21), encoded by CPT1C or CPT1B or CPT1A.
- 13Z-Octadecenoyl Coenzyme A + L-Carnitine <-> CoA + L-Oleoylcarnitine in the cytoplasm. Carnitine O-Palmitoyltransferase (EC 2.3.1.21), encoded by CPT1A or CPT1C or CPT1B.
- Arachidic Acid + ATP + CoA -> AMP + Arachidoyl Coenzyme A + Diphosphate in the cytoplasm. Fatty-Acid- Coenzyme A Ligase (EC 6.2.1.3), encoded by ACSL1. PMID 15292367.
- Arachidoyl Coenzyme A + L-Carnitine -> Eicosanoylcarnitine + CoA + 4 H+ in the cytoplasm. Carnitine Transferase (EC 2.3.1.21), encoded by CPT1B or CPT1A or CPT1C.
- ATP + CoA + Nervonic Acid -> AMP + Cis-15-Tetracosenoyl Coenzyme A + Diphosphate in the cytoplasm. Fatty-Acid- Coenzyme A Ligase (EC 6.2.1.3), encoded by ACSL1. PMID 15292367.
- ATP + CoA + Octanoate (N-C8:0) -> AMP + Octanoyl Coenzyme A (N-C8:0 Coenzyme A) + Diphosphate in the cytoplasm. Fatty-Acid- Coenzyme A Ligase (Octanoate) (EC 6.2.1.2), encoded by ACSL3. JLR Also 6.2.1.3
- L-Carnitine + Octanoyl Coenzyme A (N-C8:0 Coenzyme A) <-> Octanoyl Carnitine + CoA in the cytoplasm. Production of Octanoylcarnitine, encoded by CPT1A or CPT1B or CPT1C.
- 4-Decenoyl Coenzyme A + Oxygen -> 2,4-Decadienoyl Coenzyme A + Hydrogen Peroxide in the peroxisome. Fatty Acid Beta Oxidation (C10:1->C10:2), Peroxisomal, encoded by ACOX1. peroxisomal acyl coA oxidase reaction.
- 4-Decenoyl Coenzyme A + FAD <-> 2,4-Decadienoyl Coenzyme A + FADH2 in the peroxisome. RE1519X (EC 1.3.99.13), encoded by ACOX1 or ACOX3.
- ATP + CoA + Hexadecanediocacid -> AMP + Hexadecanedioyl Coenzyme A + Diphosphate in the endoplasmic_reticulum. Fatty Acid Activation (C16Dc), Endoplasmatic Reticulum, encoded by ACSL5. the enzyme is not yet charecterized at the molecular level.this evidence taken from mouse experiment.
- 3 CoA + 3 H2O + 3 NAD+ + Cis-15-Tetracosenoyl Coenzyme A + 3 Oxygen -> 3 Acetyl Coenzyme A + 3 Hydrogen Peroxide + 3 H+ + 3 NADH + Octadecenoyl Coenzyme A (N-C18:1 Coenzyme A) in the peroxisome. Beta Oxidation of Long Chain Fatty Acid (EC 4.2.1.74), encoded by (HSD17B4 and ACAA1 and ACOX1) or (ACOX1 and ACAA1 and EHHADH).
- Acetyl Coenzyme A + L-Carnitine <-> O-Acetylcarnitine + CoA in the peroxisome. Carnitine O-Acetyltransferase, Reverse Direction, Peroxisomal (EC 2.3.1.7), encoded by CRAT. PMID 7829107.
- Acetyl Coenzyme A + H2O -> Acetate + CoA + H+ in the peroxisome. Choloyl Coenzyme A Hydrolase (EC 3.1.2.27), encoded by ACOT8. PMID 10092594, 16756494.
- CoA + H2O + NAD+ + Oxygen + (9Z,12Z,15Z,18Z)-Tetracosatetraenoyl Coenzyme A -> Acetyl Coenzyme A + Adrenoyl Coenzyme A + Hydrogen Peroxide + H+ + NADH in the peroxisome. Beta Oxidation of Long Chain Fatty Acid (EC 4.2.1.74), encoded by (ACOX1 and HSD17B4 and ACAA1) or (ACOX1 and ACAA1 and EHHADH).
- Adrenoyl Coenzyme A + CoA + H2O + NAD+ + Oxygen -> Acetyl Coenzyme A + Arachidonoyl Coenzyme A + Hydrogen Peroxide + H+ + NADH in the peroxisome. Beta Oxidation of Long Chain Fatty Acid (EC 4.2.1.74), encoded by (HSD17B4 and ACAA1 and ACOX1) or (ACOX1 and ACAA1 and EHHADH).
- Arachidonoyl Coenzyme A + L-Carnitine -> C20:4 Carnitine + CoA in the peroxisome. Palmitoyl Coenzyme A:L-Carnitine O-Palmitoyltransferase (EC 2.3.1.21), encoded by CPT1A and CPT2.
- CoA + H2O + NAD+ + Oxygen + (9Z,12Z,15Z,18Z,21Z)-Tetracosapentaenoyl Coenzyme A -> Acetyl Coenzyme A + Docosa-7,10,13,16,19-All-Cis-Pentaenoyl Coenzyme A + Hydrogen Peroxide + H+ + NADH in the peroxisome. Beta Oxidation of Long Chain Fatty Acid (EC 4.2.1.74), encoded by (HSD17B4 and ACAA1 and ACOX1) or (ACAA1 and ACOX1 and EHHADH).
- CoA + H2O + NAD+ + Oxygen + Tetracosa-6,9,12,15,18-All-Cis-Pentaenoyl Coenzyme A -> Acetyl Coenzyme A + (4Z,7Z,10Z,13Z,16Z)-Docosapentaenoyl Coenzyme A + Hydrogen Peroxide + H+ + NADH in the peroxisome. Beta Oxidation of Long Chain Fatty Acid (EC 4.2.1.74), encoded by (HSD17B4 and ACAA1 and ACOX1) or (ACAA1 and ACOX1 and EHHADH).
- 2 CoA + (4Z,7Z,10Z,13Z,16Z)-Docosapentaenoyl Coenzyme A + 2 H2O + 2 NAD+ -> 2 Acetyl Coenzyme A + 2 H+ + Gamma-Linolenoyl Coenzyme A + 2 NADH in the peroxisome. Beta Oxidation of Long Chain Fatty Acid (EC 4.2.1.74), encoded by (HSD17B4 and ACAA1 and ACOX1) or (ACOX1 and ACAA1 and EHHADH).
- 5 CoA + 5 H2O + Gamma-Linolenoyl Coenzyme A + 5 NAD+ + 2 Oxygen -> 5 Acetyl Coenzyme A + 2 Hydrogen Peroxide + 5 H+ + 5 NADH + Octanoyl Coenzyme A (N-C8:0 Coenzyme A) in the peroxisome. Beta Oxidation of Long Chain Fatty Acid (EC 4.2.1.74), encoded by (HSD17B4 and ACAA1 and ACOX1) or (ACAA1 and ACOX1 and EHHADH).
- L-Carnitine + Octanoyl Coenzyme A (N-C8:0 Coenzyme A) -> Octanoyl Carnitine + CoA in the peroxisome. Octanoyl Coenzyme A:L-Carnitine O-Octanoyltransferase (EC 2.3.1.137), encoded by CROT.
- CoA + (4Z,7Z,10Z,13Z,16Z)-Docosapentaenoyl Coenzyme A + H2O + NAD+ + Oxygen -> Acetyl Coenzyme A + Hydrogen Peroxide + H+ + NADH + Eicosa-5,8,11,14,17-All-Cis-Pentaenoyl Coenzyme A in the peroxisome. Beta Oxidation of Long Chain Fatty Acid (EC 4.2.1.74), encoded by (ACOX1 and HSD17B4 and ACAA1) or (ACAA1 and ACOX1 and EHHADH).
- CoA + H2O + NAD+ + Eicosa-5,8,11,14,17-All-Cis-Pentaenoyl Coenzyme A -> Acetyl Coenzyme A + H+ + NADH + Stearidonoyl Coenzyme A in the peroxisome. Beta Oxidation of Long Chain Fatty Acid (EC 4.2.1.74), encoded by (ACAA1 and ACOX1 and EHHADH) or (ACOX1 and HSD17B4 and ACAA1).
- 5 CoA + 5 H2O + 5 NAD+ + Oxygen + Stearidonoyl Coenzyme A -> 5 Acetyl Coenzyme A + Hydrogen Peroxide + 5 H+ + 5 NADH + Octanoyl Coenzyme A (N-C8:0 Coenzyme A) in the peroxisome. Beta Oxidation of Long Chain Fatty Acid (EC 4.2.1.74), encoded by (ACOX1 and HSD17B4 and ACAA1) or (ACAA1 and ACOX1 and EHHADH).
- CoA + H2O + NAD+ + Oxygen + Tetracosa-6,9,12,15,18,21-All-Cis-Hexaenoyl Coenzyme A -> Acetyl Coenzyme A + Cervonyl Coenzyme A + Hydrogen Peroxide + H+ + NADH in the peroxisome. Beta Oxidation of Long Chain Fatty Acid (EC 4.2.1.74), encoded by (HSD17B4 and ACAA1 and ACOX1) or (ACAA1 and ACOX1 and EHHADH).
- Cervonyl Coenzyme A + CoA + H2O + NAD+ -> Acetyl Coenzyme A + H+ + NADH + Eicosa-5,8,11,14,17-All-Cis-Pentaenoyl Coenzyme A in the peroxisome. Beta Oxidation of Long Chain Fatty Acid (EC 4.2.1.74), encoded by (HSD17B4 and ACAA1 and ACOX1) or (ACAA1 and ACOX1 and EHHADH).
- CoA + H2O + Hexacosanoyl Coenzyme A + NAD+ + Oxygen -> Acetyl Coenzyme A + Hydrogen Peroxide + H+ + NADH + Tetracosanoyl Coenzyme A in the peroxisome. Beta Oxidation of Long Chain Fatty Acid (EC 4.2.1.74), encoded by (HSD17B4 and ACAA1 and ACOX1) or (ACOX1 and ACAA1 and EHHADH).
- 2 CoA + 2 H2O + 2 NAD+ + 2 Oxygen + Tetracosanoyl Coenzyme A -> 2 Acetyl Coenzyme A + Arachidoyl Coenzyme A + 2 Hydrogen Peroxide + 2 H+ + 2 NADH in the peroxisome. Beta Oxidation of Long Chain Fatty Acid (EC 4.2.1.74), encoded by (ACOX1 and HSD17B4 and ACAA1) or (ACAA1 and ACOX1 and EHHADH).
- Arachidoyl Coenzyme A + CoA + H2O + NAD+ + Oxygen -> Acetyl Coenzyme A + Hydrogen Peroxide + H+ + NADH + Stearoyl Coenzyme A (N-C18:0 Coenzyme A) in the peroxisome. Beta Oxidation of Long Chain Fatty Acid (EC 4.2.1.74), encoded by (HSD17B4 and ACAA1 and ACOX1) or (ACOX1 and ACAA1 and EHHADH).
- CoA + H2O + NAD+ + Oxygen + Stearoyl Coenzyme A (N-C18:0 Coenzyme A) -> Acetyl Coenzyme A + Hydrogen Peroxide + H+ + NADH + Palmitoyl Coenzyme A (N-C16:0 Coenzyme A) in the peroxisome. Beta Oxidation of Long Chain Fatty Acid (EC 2.3.1.16), encoded by (ACOX1 and HSD17B4 and ACAA1) or (ACOX1 and ACAA1 and EHHADH). - in peroxisome, no fad, 1ste set of beta-ox is by acyl-coa oxidase (passes electrons directly to o2 -> h2o2) NJ
- Oxygen + Palmitoyl Coenzyme A (N-C16:0 Coenzyme A) -> Hydrogen Peroxide + Trans-Hexadec-2-Enoyl Coenzyme A in the peroxisome. Acyl Coenzyme A Oxidase (Hexadecanoyl Coenzyme A), Peroxisomal (EC 1.3.3.6), encoded by ACOX1.
- 4 CoA + 4 H2O + 4 NAD+ + 4 Oxygen + Palmitoyl Coenzyme A (N-C16:0 Coenzyme A) -> 4 Acetyl Coenzyme A + 4 Hydrogen Peroxide + 4 H+ + 4 NADH + Octanoyl Coenzyme A (N-C8:0 Coenzyme A) in the peroxisome. Beta Oxidation of Long Chain Fatty Acid (EC 4.2.1.74), encoded by (ACOX1 and HSD17B4 and ACAA1) or (ACOX1 and ACAA1 and EHHADH).
- H2O + Palmitoyl Coenzyme A (N-C16:0 Coenzyme A) -> CoA + H+ + Hexadecanoate (N-C16:0) in the peroxisome. Peroxisomal Acyl Coenzyme A Thioesterase (EC 3.1.2.2, 3.1.2.22), encoded by ACOT2 or ACOT8 or ACOT4. PMID 10092594.
- L-Carnitine + Palmitoyl Coenzyme A (N-C16:0 Coenzyme A) <-> CoA + L-Palmitoylcarnitine in the peroxisome. Palmitoyl Coenzyme A:L-Carnitine O-Palmitoyltransferase (EC 2.3.1.21), encoded by CPT1A and CPT2.
- 3-Methylbut-2-Enoyl Coenzyme A + H2O -> 3-Hydroxyisovaleryl Coenzyme A in the mitochondrion. Fatty Acid Beta Oxidation (C5->C5Oh), Mitochondrial, no gene assigned. alpha keto acid decarboxylase catalyzes leucine degradation, due to the absence of the next enzyme i.e acyl coA dehydrogenase isovaleryl coA accumulates and combines with free carnitine forming C5OH fattyl acyl carnitine.HMDB00754
- H2O + 2 NAD+ + Omega Hydroxy Hexadecanoate (N-C16:0) -> 2 H+ + Hexadecanediocacid + 2 NADH in the cytoplasm. Fatty Acid Omega Oxidation (W-Ohc16->C16Dc), encoded by ADH5 and ALDH3A2. undergoes series of beta oxidation cycles to generate C8DC,C6DC,C4DC and acetate. The extra one proton was obtained in the product, from the aldehyde form of the omega-hydroxy palmitic acid (i.e. An intermediate not shown in this reaction). This was done in-order to balance the reaction and also to obtain the dicarboxylic form of the palmitic acid.
- Tridecanoyl Coenzyme A + H2O -> Tridecanoic Acid + CoA + H+ in the cytoplasm. Palmitoyl Coenzyme A Hydrolase (EC 3.1.2.2), encoded by ACOT7 or ACOT2 or BAAT or ACOT4 or ACOT1 or ACOT6 or LOC344967.
- 9E-Tetradecenoyl Coenzyme A + H2O -> CoA + H+ + 9E-Tetradecenoic Acid (N-C14:1) in the cytoplasm. Palmitoyl Coenzyme A Hydrolase (EC 3.1.2.2), encoded by ACOT7 or ACOT2 or BAAT or ACOT4 or ACOT1 or ACOT6 or LOC344967.
- Cis-Myrist-7-Enoyl Coenzyme A + H2O -> 7Z-Tetradecenoic Acid + CoA + H+ in the cytoplasm. Palmitoyl Coenzyme A Hydrolase (EC 3.1.2.2), encoded by ACOT7 or ACOT2 or BAAT or ACOT4 or ACOT1 or ACOT6 or LOC344967.
- 5Z-Tetradecenoyl Coenzyme A + H2O -> 5Z-Tetradecenoic Acid + CoA + H+ in the cytoplasm. Palmitoyl Coenzyme A Hydrolase (EC 3.1.2.2), encoded by ACOT7 or ACOT2 or BAAT or ACOT4 or ACOT1 or ACOT6 or LOC344967.
- 7Z-Hexadecenoyl Coenzyme A + H2O -> 7Z-Hexadecenoic Acid + CoA + H+ in the cytoplasm. Palmitoyl Coenzyme A Hydrolase (EC 3.1.2.2), encoded by ACOT7 or ACOT2 or BAAT or ACOT4 or ACOT1 or ACOT6 or LOC344967.
- 10Z-Heptadecenoyl Coenzyme A + H2O -> 10Z-Heptadecenoic Acid + CoA + H+ in the cytoplasm. Palmitoyl Coenzyme A Hydrolase (EC 3.1.2.2), encoded by ACOT7 or ACOT2 or BAAT or ACOT4 or ACOT1 or ACOT6 or LOC344967.
- 9Z-Heptadecenoyl Coenzyme A + H2O -> 9Z-Heptadecenoic Acid + CoA + H+ in the cytoplasm. Palmitoyl Coenzyme A Hydrolase (EC 3.1.2.2), encoded by ACOT7 or ACOT2 or BAAT or ACOT4 or ACOT1 or ACOT6 or LOC344967.
- 13Z-Octadecenoyl Coenzyme A + H2O -> 13Z-Octadecenoic Acid + CoA + H+ in the cytoplasm. Palmitoyl Coenzyme A Hydrolase (EC 3.1.2.2), encoded by ACOT7 or ACOT2 or BAAT or ACOT4 or ACOT1 or ACOT6 or LOC344967.
- 9E-Octadecenoic Acid + H2O -> CoA + (9E)-Octadecenoic Acid + H+ in the cytoplasm. Palmitoyl Coenzyme A Hydrolase (EC 3.1.2.2), encoded by ACOT7 or ACOT2 or BAAT or ACOT4 or ACOT1 or ACOT6 or LOC344967.
- ATP + CoA + (9E)-Octadecenoic Acid -> AMP + (2E)-Octadecenoyl Coenzyme A + Diphosphate in the cytoplasm. Fatty-Acid- Coenzyme A Ligase (EC 6.2.1.3), encoded by ACSL1. PMID 15292367.
- L-Carnitine + (2E)-Octadecenoyl Coenzyme A -> CoA + Elaidic carnitine + 4 H+ in the cytoplasm. Carnitine O-Palmitoyltransferase (EC 2.3.1.21), encoded by CPT1B or CPT1C or CPT1A.
- 9E-Octadecenoic Acid + L-Carnitine <-> CoA + Elaidic carnitine in the cytoplasm. Carnitine O-Palmitoyltransferase (EC 2.3.1.21), encoded by CPT1A or CPT1C or CPT1B.
- 7Z-Octadecenoyl Coenzyme A + H2O -> 7Z-Octadecenoic Acid + CoA + H+ in the cytoplasm. Palmitoyl Coenzyme A Hydrolase (EC 3.1.2.2), encoded by ACOT7 or ACOT2 or BAAT or ACOT4 or ACOT1 or ACOT6 or LOC344967.
- 13Z-Eicosenoyl Coenzyme A + H2O -> 13Z-Eicosenoic Acid + CoA + H+ in the cytoplasm. Palmitoyl Coenzyme A Hydrolase (EC 3.1.2.2), encoded by ACOT7 or ACOT2 or BAAT or ACOT4 or ACOT1 or ACOT6 or LOC344967.
- 9Z-Eicosenoyl Coenzyme A + H2O -> 9Z-Eicosenoic Acid + CoA + H+ in the cytoplasm. Palmitoyl Coenzyme A Hydrolase (EC 3.1.2.2), encoded by ACOT7 or ACOT2 or BAAT or ACOT4 or ACOT1 or ACOT6 or LOC344967.
- 8Z,11Z-Eicosadienoyl Coenzyme A + H2O -> 8Z,11Z-Eicosadienoic Acid + CoA + H+ in the cytoplasm. Palmitoyl Coenzyme A Hydrolase (EC 3.1.2.2), encoded by ACOT7 or ACOT2 or BAAT or ACOT4 or ACOT1 or ACOT6 or LOC344967.
- 5Z,8Z,11Z-Eicosatrienoyl Coenzyme A + H2O -> 5Z,8Z,11Z-Eicosatrienoic Acid + CoA in the cytoplasm. Palmitoyl Coenzyme A Hydrolase (EC 3.1.2.2), encoded by ACOT7 or ACOT2 or BAAT or ACOT4 or ACOT1 or ACOT6 or LOC344967.
- 11Z-Docosenoyl Coenzyme A + H2O -> 11Z-Docosenoic Acid + CoA + H+ in the cytoplasm. Palmitoyl Coenzyme A Hydrolase (EC 3.1.2.2), encoded by ACOT7 or ACOT2 or BAAT or ACOT4 or ACOT1 or ACOT6 or LOC344967.
- Tricosanoyl Coenzyme A + H2O -> Tricosanoic Acid + CoA + H+ in the cytoplasm. Palmitoyl Coenzyme A Hydrolase (EC 3.1.2.2), encoded by ACOT7 or ACOT2 or BAAT or ACOT4 or ACOT1 or ACOT6 or LOC344967.
- 17Z-Hexacosenoyl Coenzyme A + H2O -> 17Z-Hexacosenoic Acid + CoA + H+ in the cytoplasm. Palmitoyl Coenzyme A Hydrolase (EC 3.1.2.2), encoded by ACOT7 or ACOT2 or BAAT or ACOT4 or ACOT1 or ACOT6 or LOC344967.
- 11Z,14Z,17Z-Eicosatrienoyl Coenzyme A + H2O -> 11Z,14Z,17Z-Eicosatrienoic Acid + CoA + H+ in the cytoplasm. Palmitoyl Coenzyme A Hydrolase (EC 3.1.2.2), encoded by ACOT7 or ACOT2 or BAAT or ACOT4 or ACOT1 or ACOT6 or LOC344967.
- 13Z,16Z,19Z-Docosatrienoyl Coenzyme A + H2O -> 13Z,16Z,19Z-Docosatrienoic Acid + CoA + H+ in the cytoplasm. Palmitoyl Coenzyme A Hydrolase (EC 3.1.2.2), encoded by ACOT7 or ACOT2 or BAAT or ACOT4 or ACOT1 or ACOT6 or LOC344967.
- 13Z,16Z-Docosadienoyl Coenzyme A + H2O -> 13Z,16Z-Docosadienoic Acid + CoA + H+ in the cytoplasm. Palmitoyl Coenzyme A Hydrolase (EC 3.1.2.2), encoded by ACOT7 or ACOT2 or BAAT or ACOT4 or ACOT1 or ACOT6 or LOC344967.
- Dodecanoylcarnitine + CoA <-> L-Carnitine + Lauroyl Coenzyme A in the cytoplasm. Carnitine O-Palmitoyltransferase (EC 2.3.1.21), encoded by CPT1A or CPT1C or CPT1B.
- Adrenoyl Coenzyme A + L-Carnitine -> Ocosatetraenoylcarnitine + CoA + 4 H+ in the cytoplasm. Carnitine O-Palmitoyltransferase (EC 2.3.1.21), encoded by CPT1B or CPT1C or CPT1A.
- L-Carnitine + Decanoyl Coenzyme A (N-C10:0 Coenzyme A) <-> Decanoyl Carnitine + CoA in the cytoplasm. Production of Decanoylcarnitine, encoded by CPT1A or CPT1B or CPT1C.
- Decenoyl Coenzyme A + L-Carnitine <-> Decenoyl Carnitine + CoA in the cytoplasm. Production of Decenoylcarnitine, encoded by CPT1A or CPT1B or CPT1C. PMID 7551818.
- L-Carnitine + Decadienoyl Coenzyme A <-> CoA + Decadienoyl Carnitine in the cytoplasm. Production of Decadienoylcarnitine, encoded by CPT1A or CPT1B or CPT1C. PMID 19578400.
- L-Carnitine + Sebacoyl Coenzyme A <-> Sebacoyl Carnitine + CoA in the cytoplasm. Production of Sebacoylcarnitine, encoded by CPT1A or CPT1B or CPT1C.
- (S)-3-Hydroxydecanoyl Coenzyme A + L-Carnitine <-> 3-Hydroxydecanoylcarnitine + CoA in the cytoplasm. Production of 3-Ohdecanoylcarnitinec, encoded by CPT1A or CPT1B or CPT1C.
- L-Carnitine + Lauroyl Coenzyme A <-> CoA + Lauroyl Carnitine in the cytoplasm. Production of Dodecanoylcarnitine, encoded by CPT1A or CPT1B or CPT1C.
- L-Carnitine + Trans-Dodec-2-Enoyl Coenzyme A <-> CoA + Dodecenoyl Carnitine in the cytoplasm. Production of Dodecenoylcarnitine, encoded by CPT1A or CPT1B or CPT1C. PMID 18678604.
- (S)-3-Hydroxydodecanoyl Coenzyme A + L-Carnitine <-> 3-Hydroxydodecanoylcarnitine + CoA in the cytoplasm. Production of 3-Ohdodecanoylcarnitinec, encoded by CPT1A or CPT1B or CPT1C.
- L-Carnitine + Myristoyl Coenzyme A <-> CoA + Tetradecenoylcarnitine(5) in the cytoplasm. Production of Myristoylcarnitine, encoded by CPT1A or CPT1B or CPT1C.
- 9E-Tetradecenoyl Coenzyme A + L-Carnitine + 2 H+ <-> CoA + Tetradecenoylcarnitine(5) in the cytoplasm. Carnitine O-Palmitoyltransferase (EC 2.3.1.21), encoded by CPT1A or CPT1C or CPT1B.
- L-Carnitine + Tetradecenoyl Coenzyme A <-> CoA + Tetradecenoyl Carnitine in the cytoplasm. Production of Tetradecenoylcarnitine, encoded by CPT1A or CPT1B or CPT1C.
- 3-Hydroxy Tetradecenoyl-7 Coenzyme A + L-Carnitine <-> 3-Hydroxy Tetradecenoyl-7-Carnitine + CoA in the cytoplasm. Production of 3-Hydroxytetradecenoyl Carnitine, encoded by CPT1A or CPT1B or CPT1C. PMID 21281499.
- L-Carnitine + Tetradecadienoyl Coenzyme A <-> CoA + Tetradecadienoyl Carnitine in the cytoplasm. Production of Tetradecadienoylcarnitine, encoded by CPT1A or CPT1B or CPT1C. PMID 11433098.
- 3-Hydroxy Trans5,8Tetradecadienoyl Coenzyme A + L-Carnitine <-> 3-Hydroxy Trans5,8Tetradecadienoyl Carnitine + CoA in the cytoplasm. Production of 3-Hydroxytetradeca Dienoyl Carnitine, encoded by CPT1A or CPT1B or CPT1C. PMID 21281499.
- (S)-3-Hydroxytetradecanoyl Coenzyme A + L-Carnitine <-> 3-Hydroxy-Tetradecanoyl Carnitine + CoA in the cytoplasm. Production of 3-Hydroxytetradecanoylcarnitine, encoded by CPT1A or CPT1B or CPT1C. molecular genetics and metabolism,Volume 85, Issue 2, June 2005, Pages 108-114
- L-Carnitine + Palmitoyl Coenzyme A (N-C16:0 Coenzyme A) -> CoA + L-Palmitoylcarnitine in the cytoplasm. Production of Palmitoylcarnitine (EC 2.3.1.21), encoded by CPT1C or CPT1B or CPT1A.
- L-Carnitine + Palmitoleyl Coenzyme A -> CoA + Palmitoleoyl-Carnitine in the cytoplasm. Production of Palmitoleoylcarnitine (EC 2.3.1.21), encoded by CPT1B or CPT1C or CPT1A.
- L-Carnitine + Trans-Hexadec-2-Enoyl Coenzyme A -> CoA + Trans-Hexadec-2-Enoyl Carnitine in the cytoplasm. Carnitine O-Palmitoyltransferase (EC 2.3.1.21), encoded by CPT1C or CPT1B or CPT1A.
- 7Z-Hexadecenoyl Coenzyme A + L-Carnitine <-> CoA + Trans-Hexadec-2-Enoyl Carnitine in the cytoplasm. Carnitine O-Palmitoyltransferase (EC 2.3.1.21), encoded by CPT1A or CPT1C or CPT1B.
- 3-Hydroxyhexadecenoyl Coenzyme A + L-Carnitine <-> 3-Hydroxyhexadecenoylcarnitine + CoA in the cytoplasm. Production of 3-Hydroxyhexadecenoylcarnitine, encoded by CPT1A or CPT1B or CPT1C.
- 3-Hydroxy Trans7,10-Hexadecadienoyl Coenzyme A + L-Carnitine <-> 3-Hydroxy Trans7,10-Hexadecadienoyl Carnitine + CoA in the cytoplasm. Production of 3-Hydroxy Hexadecadienoyl Carnitine, encoded by CPT1A or CPT1B or CPT1C. PMID 21281499.
- L-Carnitine + Hexadecanedioyl Coenzyme A <-> Hexadecanedioic Acid Mono-L-Carnitine Ester + CoA in the cytoplasm. Production of Hexadecanedioylcarnitine, encoded by CPT1A or CPT1B or CPT1C.
- 3-Hydroxyhexadecanoyl Coenzyme A + L-Carnitine <-> 3-Hydroxyhexadecanoylcarnitine + CoA in the cytoplasm. Production of 3-Hydroxyhexadecanoylcarnitinec, encoded by CPT1A or CPT1B or CPT1C.
- 3-Hydroxyoctadecenoyl Coenzyme A + L-Carnitine <-> 3-Hydroxy-Octadecenoyl Carnitine + CoA in the cytoplasm. Production of 3-Hydroxyoctadecenoylcarnitinec, encoded by CPT1A or CPT1B or CPT1C.
- 3-Hydroxyoctadecadienoyl Coenzyme A + L-Carnitine <-> 3-Hydroxyoctadecadienoylcarnitine + CoA in the cytoplasm. Production of 3-Hydroxyoctadecadienoylcarnitine, encoded by CPT1A or CPT1B or CPT1C.
- (S)-3-Hydroxyoctadecanoyl Coenzyme A + L-Carnitine <-> 3-Hydroxyoctadecanoyl Carnitine + CoA in the cytoplasm. Production of 3-Hydroxyoctadecanoylcarnitine, encoded by CPT1A or CPT1B or CPT1C. PMID 7977144.
- Arachidonoyl Coenzyme A + L-Carnitine -> C20:4 Carnitine + CoA in the cytoplasm. Carnitine C20:4 Transferase (EC 2.3.1.21), encoded by CPT1A or CPT1B or CPT1C.
- Cervonyl Coenzyme A + L-Carnitine -> Docosahexaenoylcarnitine + CoA + 4 H+ in the cytoplasm. Carnitine C22:6 Transferase (EC 2.3.1.21), encoded by CPT1C or CPT1B or CPT1A.
- L-Carnitine + Propanoyl Coenzyme A -> CoA + O-Propanoylcarnitine in the cytoplasm. Production of Propionylcarnitine, encoded by CPT1A or CPT1B or CPT1C.
- Butanoyl Coenzyme A + L-Carnitine <-> Butyryl Carnitine + CoA in the cytoplasm. Production of Butyrylcarnitine, encoded by CPT1A or CPT1B or CPT1C.
- (R)-3-Hydroxybutanoyl Coenzyme A + L-Carnitine <-> 3-Hydroxy Butyryl Carnitine + CoA in the cytoplasm. Production of 3-Hydroxybytyryl Carnitinec, encoded by CPT1A or CPT1B or CPT1C. PMID 17442642.
- L-Carnitine + Isovaleryl Coenzyme A <-> CoA + Isovaleryl Carnitine in the cytoplasm. Production of Isovalerylcarnitine, encoded by CPT1A or CPT1B or CPT1C.
- 2-Methylcrotonoyl Coenzyme A + L-Carnitine <-> Tiglyl Carnitine + CoA in the cytoplasm. Production of Tiglylcarnitine, encoded by CPT1A or CPT1B or CPT1C.
- L-Carnitine + Hexanoyl Coenzyme A (N-C6:0Coenzyme A) <-> Hexanoyl Carnitine + CoA in the cytoplasm. Production of Hexanoylcarnitine, encoded by CPT1A or CPT1B or CPT1C.
- Octenoyl Coenzyme A + L-Carnitine <-> Octenoyl Carnitine + CoA in the cytoplasm. Production of Ocetenoylcarnitine, encoded by CPT1A or CPT1B or CPT1C.
- L-Carnitine + Suberyl Coenzyme A <-> Suberyl Carnitine + CoA in the cytoplasm. Production of Suberylcarnitine, encoded by CPT1A or CPT1B or CPT1C.
- Docosa-7,10,13,16,19-All-Cis-Pentaenoyl Coenzyme A + L-Carnitine -> 7Z,10Z,13Z,16Z,19Z-Docosapentaenoylcarnitine + CoA + 4 H+ in the cytoplasm. Carnitine O-Palmitoyltransferase (EC 2.3.1.21), encoded by CPT1B or CPT1C or CPT1A.
- Acetyl Coenzyme A + L-Carnitine <-> O-Acetylcarnitine + CoA in the cytoplasm. Carnitine O-Acetyltransferase (EC 2.3.1.7), encoded by CRAT.
- L-Carnitine + (4Z,7Z,10Z,13Z,16Z)-Docosapentaenoyl Coenzyme A -> CoA + 4Z,7Z,10Z,13Z,16Z-Docosapentaenoylcarnitine + 4 H+ in the cytoplasm. Carnitine O-Palmitoyltransferase (EC 2.3.1.21), encoded by CPT1B or CPT1C or CPT1A.
- L-Carnitine + Dihomo-Gamma-Linolenyl Coenzyme A -> CoA + 8Z,11Z,14Z-Eicosatrienoylcarnitine + 4 H+ in the cytoplasm. Carnitine O-Palmitoyltransferase (EC 2.3.1.21), encoded by CPT1B or CPT1C or CPT1A.
- L-Carnitine + 4,8 Dimethylnonanoyl Coenzyme A <-> CoA + 4,8-Dimethylnonanoyl Carnitine in the cytoplasm. Dmnoncoacrncpt1 (EC 1.5.99.2), no gene assigned.
- L-Carnitine + (8Z,11Z,14Z,17Z)-Eicosatetraenoyl Coenzyme A -> CoA + 8Z,11Z,14Z,17Z-Eicosatetraenoylcarnitine + 4 H+ in the cytoplasm. Carnitine O-Palmitoyltransferase (EC 2.3.1.21), encoded by CPT1B or CPT1C or CPT1A.
- L-Carnitine + Malonyl Coenzyme A <-> Malonyl Carnitine + CoA in the cytoplasm. Malonylcoa->Malonylcarnitine, encoded by CPT1A or CPT1B or CPT1C. due to deficiency of malonyl coA decarboxylase enzyme,malonyl coA cannot be converted back
- L-Carnitine + Succinyl Coenzyme A <-> Succinyl Carnitine + CoA in the cytoplasm. Succ->C4Dcc, encoded by CPT1A or CPT1B or CPT1C. PMID 15060085.
- L-Carnitine + Glutaryl Coenzyme A + H+ <-> Glutaryl Carnitine + CoA in the cytoplasm. Production of Glutaryl Carnitine, encoded by CPT1A or CPT1B or CPT1C. 1.2.4.2 is the E.C no.due to the absence of glutaryl coA dehydrogenase, glutaryl coA accumulates and combines with free carnitine forming glutaryl carnitine.C5DC then excreated in urine.
- 3-Hydroxyisovaleryl Coenzyme A + L-Carnitine <-> 3-Hydroxy-Isovaleryl Carnitine + CoA in the cytoplasm. (3-Hydroxyisovalerylcoa->3-Hydroxyisovalerylcarnitine), encoded by CPT1A or CPT1B or CPT1C. deficiency of 3-methylcrotonylcoa carboxylase.clinica chimica acta 240 (1995) 35-51
- Tetradecanoylcarnitine + CoA <-> L-Carnitine + Myristoyl Coenzyme A in the cytoplasm. Carnitine O-Palmitoyltransferase (EC 2.3.1.21), encoded by CPT1A or CPT1C or CPT1B.
- 5Z-Tetradecenoyl Coenzyme A + L-Carnitine <-> Tetradecenoylcarnitine(9) + CoA in the cytoplasm. Carnitine O-Palmitoyltransferase (EC 2.3.1.21), encoded by CPT1A or CPT1C or CPT1B.
- 10Z-Heptadecenoyl Coenzyme A + L-Carnitine <-> Heptadecenoylcarnitine(7) + CoA in the cytoplasm. Carnitine O-Palmitoyltransferase (EC 2.3.1.21), encoded by CPT1A or CPT1C or CPT1B.